Butanoate metabolism in Escherichia coli S88
Subsystem of AGORA2 Escherichia coli S88, a genome-scale metabolic model of Escherichia coli S88, version 2.01. It holds 8 reactions and 10 genes.

1. (S)-3-Hydroxybutanoyl-coa[c] 3-epimerase (3HBCOAE), EC 5.1.2.3
   (S)-3-hydroxybutanoyl-CoA(4-) <-> (R)-3-hydroxybutanoyl-CoA(4-)  (cytosol)
   Genes: ECS88_RS23040 or ECS88_RS13860

2. Acetyl-CoA:acetoacetyl-CoA transferase, reversible (ACACCTr), EC 2.8.3.8
   Acetoacetyl-CoA + Acetate <-> Acetoacetate + Acetyl-CoA  (cytosol)
   Genes: (ECS88_RS24210 or ECS88_RS13275 or ECS88_RS10025) and (ECS88_RS10025 or ECS88_RS13270 or ECS88_RS24210)

3. (R)-3-Hydroxybutanoate:NAD+ oxidoreductase (BDH), EC 1.1.1.30
   (R)-3-hydroxybutyrate + NAD+ <-> Acetoacetate + H+ + NADH  (cytosol)
   Genes: ECS88_RS16435

4. Acetyl-CoA:butyrate-CoA transferase, reversible (BUTCTr), EC 2.8.3.8
   Acetate + Butanoyl-CoA <-> Acetyl-CoA + Butyrate  (cytosol)
   Genes: (ECS88_RS13270 or ECS88_RS10025 or ECS88_RS24210) and (ECS88_RS10025 or ECS88_RS13275 or ECS88_RS24210)

5. glutaryl-CoA dehydrogenase (GLUTCOADH2), EC 1.3.8.6
   FAD + glutaryl-CoA(5-) + H+ -> crotonoyl-CoA(4-) + CO2 + FADH2  (cytosol)

6. acyl-CoA dehydrogenase (butanoyl-CoA) (ACOAD1), EC 1.3.8.1
   crotonoyl-CoA(4-) + H+ + NADH <-> Butanoyl-CoA + NAD+  (cytosol)
   Genes: ECS88_RS02155

7. succinate-semialdehyde dehydrogenase (NAD), reversible (SSALxr), EC 1.2.1.16, 1.2.1.24
   H2O + NAD+ + Succinic semialdehyde <-> 2 H+ + NADH + Succinate  (cytosol)
   Genes: ECS88_RS09260

8. succinate-semialdehyde dehydrogenase (NADP), reversible (SSALyr), EC 1.2.1.16
   H2O + NADP+ + Succinic semialdehyde <-> 2 H+ + NADPH + Succinate  (cytosol)
   Genes: ECS88_RS16025

Genes: ECS88_RS23040, ECS88_RS13860, ECS88_RS24210, ECS88_RS13275, ECS88_RS10025, ECS88_RS13270, ECS88_RS02155, ECS88_RS16435, ECS88_RS09260, ECS88_RS16025